Peptidoglycan biosynthesis - Corynebacterium pseudotuberculosis 31
KEGG pathway cop00550
Organism: Corynebacterium pseudotuberculosis 31 (Prokaryotes > Bacteria > Actinomycetota > Corynebacterium)
Genes are placed on KEGG's reference pathway by orthology. The organism may not use every step.
Class: Metabolism > Glycan biosynthesis and metabolism

[Reactions]
* UDP-N-acetyl-alpha-D-glucosamine => UDP-N-acetyl-3-(1-carboxyvinyl)-D-glucosamine. Phosphoenolpyruvate + UDP-N-acetyl-alpha-D-glucosamine <=> UDP-N-acetyl-3-(1-carboxyvinyl)-D-glucosamine + Orthophosphate (R00660, EC 2.5.1.7). Catalysed by UDP-N-acetylglucosamine 1-carboxyvinyltransferase: murA (CP31_08980).
* UDP-N-acetyl-3-(1-carboxyvinyl)-D-glucosamine => UDP-N-acetylmuramate. UDP-N-acetylmuramate + NAD+ <=> UDP-N-acetyl-3-(1-carboxyvinyl)-D-glucosamine + NADH + H+ (R03191, EC 1.3.1.98). Catalysed by UDP-N-acetylmuramate dehydrogenase: CP31_01585.
* UDP-N-acetylmuramate => UDP-N-acetylmuramoyl-L-alanine. ATP + UDP-N-acetylmuramate + L-Alanine <=> ADP + Orthophosphate + UDP-N-acetylmuramoyl-L-alanine (R03193, EC 6.3.2.8). Catalysed by UDP-N-acetylmuramate--alanine ligase: CP31_07415.
* UDP-N-acetylmuramoyl-L-alanine => UDP-N-acetylmuramoyl-L-alanyl-D-glutamate. ATP + UDP-N-acetylmuramoyl-L-alanine + D-Glutamate <=> ADP + Orthophosphate + UDP-N-acetylmuramoyl-L-alanyl-D-glutamate (R02783, EC 6.3.2.9). Catalysed by UDP-N-acetylmuramoylalanine--D-glutamate ligase: CP31_07430.
* UDP-N-acetylmuramoyl-L-alanyl-gamma-D-glutamyl-L-lysine + D-Alanyl-D-alanine => UDPMurNAc(oyl-L-Ala-D-gamma-Glu-L-Lys-D-Ala-D-Ala). ATP + UDP-N-acetylmuramoyl-L-alanyl-gamma-D-glutamyl-L-lysine + D-Alanyl-D-alanine <=> ADP + Orthophosphate + UDPMurNAc(oyl-L-Ala-D-gamma-Glu-L-Lys-D-Ala-D-Ala) (R04573, EC 6.3.2.10). Catalysed by UDP-N-acetylmuramoyl-tripeptide--D-alanyl-D-alanine ligase: murF (CP31_07440).
* UDPMurNAc(oyl-L-Ala-D-gamma-Glu-L-Lys-D-Ala-D-Ala) + di-trans,poly-cis-Undecaprenyl phosphate => MurAc(oyl-L-Ala-D-gamma-Glu-L-Lys-D-Ala-D-Ala)-diphospho-undecaprenol. UDPMurNAc(oyl-L-Ala-D-gamma-Glu-L-Lys-D-Ala-D-Ala) + di-trans,poly-cis-Undecaprenyl phosphate <=> UMP + MurAc(oyl-L-Ala-D-gamma-Glu-L-Lys-D-Ala-D-Ala)-diphospho-undecaprenol (R05629, EC 2.7.8.13). Catalysed by phospho-N-acetylmuramoyl-pentapeptide-transferase: CP31_07435.
* MurAc(oyl-L-Ala-D-gamma-Glu-L-Lys-D-Ala-D-Ala)-diphospho-undecaprenol => Undecaprenyl-diphospho-N-acetylmuramoyl-(N-acetylglucosamine)-L-alanyl-gamma-D-glutamyl-L-lysyl-D-alanyl-D-alanine. MurAc(oyl-L-Ala-D-gamma-Glu-L-Lys-D-Ala-D-Ala)-diphospho-undecaprenol + UDP-N-acetyl-alpha-D-glucosamine <=> Undecaprenyl-diphospho-N-acetylmuramoyl-(N-acetylglucosamine)-L-alanyl-gamma-D-glutamyl-L-lysyl-D-alanyl-D-alanine + UDP (R05662, EC 2.4.1.227). Catalysed by UDP-N-acetylglucosamine--N-acetylmuramyl-(pentapeptide) pyrophosphoryl-undecaprenol N-acetylglucosamine transferase: murG (CP31_07420).
* Undecaprenyl-diphospho-N-acetylmuramoyl-(N-acetylglucosamine)-L-alanyl-gamma-D-glutamyl-L-lysyl-D-alanyl-D-alanine => Undecaprenyl-diphospho-N-acetylmuramoyl-(N-acetylglucosamine)-L-alanyl-D-isoglutaminyl-L-lysyl-D-alanyl-D-alanine. ATP + Undecaprenyl-diphospho-N-acetylmuramoyl-(N-acetylglucosamine)-L-alanyl-gamma-D-glutamyl-L-lysyl-D-alanyl-D-alanine + Ammonia <=> ADP + Orthophosphate + Undecaprenyl-diphospho-N-acetylmuramoyl-(N-acetylglucosamine)-L-alanyl-D-isoglutaminyl-L-lysyl-D-alanyl-D-alanine (R05030, EC 6.3.5.13). Catalysed by lipid II isoglutaminyl synthase (glutamine-hydrolysing): CP31_01110; lipid II isoglutaminyl synthase (glutamine-hydrolysing): CP31_01115.
* UDP-N-acetylmuramoyl-L-alanyl-D-glutamate => UDP-N-acetylmuramoyl-L-alanyl-gamma-D-glutamyl-meso-2,6-diaminopimelate. ATP + UDP-N-acetylmuramoyl-L-alanyl-D-glutamate + meso-2,6-Diaminoheptanedioate <=> ADP + Orthophosphate + UDP-N-acetylmuramoyl-L-alanyl-gamma-D-glutamyl-meso-2,6-diaminopimelate (R02788, EC 6.3.2.13). Catalysed by UDP-N-acetylmuramoyl-L-alanyl-D-glutamate--2,6-diaminopimelate ligase: CP31_07445.
* UDP-N-acetylmuramoyl-L-alanyl-gamma-D-glutamyl-meso-2,6-diaminopimelate + D-Alanyl-D-alanine => UDP-N-acetylmuramoyl-L-alanyl-D-glutamyl-6-carboxy-L-lysyl-D-alanyl-D-alanine. ATP + UDP-N-acetylmuramoyl-L-alanyl-gamma-D-glutamyl-meso-2,6-diaminopimelate + D-Alanyl-D-alanine <=> ADP + Orthophosphate + UDP-N-acetylmuramoyl-L-alanyl-D-glutamyl-6-carboxy-L-lysyl-D-alanyl-D-alanine (R04617, EC 6.3.2.10). Catalysed by UDP-N-acetylmuramoyl-tripeptide--D-alanyl-D-alanine ligase: murF.
* UDP-N-acetylmuramoyl-L-alanyl-D-glutamyl-6-carboxy-L-lysyl-D-alanyl-D-alanine + di-trans,poly-cis-Undecaprenyl phosphate => Undecaprenyl-diphospho-N-acetylmuramoyl-L-alanyl-D-glutamyl-meso-2,6-diaminopimeloyl-D-alanyl-D-alanine. UDP-N-acetylmuramoyl-L-alanyl-D-glutamyl-6-carboxy-L-lysyl-D-alanyl-D-alanine + di-trans,poly-cis-Undecaprenyl phosphate <=> UMP + Undecaprenyl-diphospho-N-acetylmuramoyl-L-alanyl-D-glutamyl-meso-2,6-diaminopimeloyl-D-alanyl-D-alanine (R05630, EC 2.7.8.13). Catalysed by phospho-N-acetylmuramoyl-pentapeptide-transferase: CP31_07435.
* Undecaprenyl-diphospho-N-acetylmuramoyl-L-alanyl-D-glutamyl-meso-2,6-diaminopimeloyl-D-alanyl-D-alanine => Undecaprenyl-diphospho-N-acetylmuramoyl-(N-acetylglucosamine)-L-alanyl-D-glutamyl-meso-2,6-diaminopimeloyl-D-alanyl-D-alanine. Undecaprenyl-diphospho-N-acetylmuramoyl-L-alanyl-D-glutamyl-meso-2,6-diaminopimeloyl-D-alanyl-D-alanine + UDP-N-acetyl-alpha-D-glucosamine <=> Undecaprenyl-diphospho-N-acetylmuramoyl-(N-acetylglucosamine)-L-alanyl-D-glutamyl-meso-2,6-diaminopimeloyl-D-alanyl-D-alanine + UDP (R05032, EC 2.4.1.227). Catalysed by UDP-N-acetylglucosamine--N-acetylmuramyl-(pentapeptide) pyrophosphoryl-undecaprenol N-acetylglucosamine transferase: murG.
* UDP-N-acetyl-3-(1-carboxyvinyl)-D-glucosamine => UDP-N-acetylmuramate. UDP-N-acetylmuramate + NADP+ <=> UDP-N-acetyl-3-(1-carboxyvinyl)-D-glucosamine + NADPH + H+ (R03192, EC 1.3.1.98). Catalysed by UDP-N-acetylmuramate dehydrogenase: CP31_01585.
* D-Alanine <=> D-Alanyl-D-alanine. ATP + 2 D-Alanine <=> ADP + Orthophosphate + D-Alanyl-D-alanine (R01150, EC 6.3.2.4). Catalysed by D-alanine-D-alanine ligase: CP31_04970.
* trans,trans-Farnesyl diphosphate => di-trans,poly-cis-Undecaprenyl diphosphate. trans,trans-Farnesyl diphosphate + 8 Isopentenyl diphosphate <=> di-trans,poly-cis-Undecaprenyl diphosphate + 8 Diphosphate (R06447, EC 2.5.1.31). Catalysed by undecaprenyl diphosphate synthase: CP31_08000.
* di-trans,poly-cis-Undecaprenyl diphosphate => di-trans,poly-cis-Undecaprenyl phosphate. di-trans,poly-cis-Undecaprenyl diphosphate + H2O <=> di-trans,poly-cis-Undecaprenyl phosphate + Orthophosphate (R05627, EC 3.6.1.27). Catalysed by undecaprenyl-diphosphatase: CP31_05680.

[Other genes on the map]
* CP31_07450: penicillin-binding protein 2 [K03587; EC 3.4.16.4]
* CP31_00210: penicillin-binding protein 2 [K05364]
* CP31_02715: D-alanyl-D-alanine carboxypeptidase [K07258; EC 3.4.16.4]
* dacB (CP31_09515): D-alanyl-D-alanine carboxypeptidase/D-alanyl-D-alanine-endopeptidase [K07259; EC 3.4.16.4, 3.4.21.-]
